Tropane, piperidine and pyridine alkaloid biosynthesis in Xenorhabdus nematophila (strain ATCC 19061 / DSM 3370 / LMG 1036 / NCIB 9965 / AN6)
Subsystem of Path2Models BMID000000141223, a genome-scale metabolic model of Xenorhabdus nematophila (strain ATCC 19061 / DSM 3370 / LMG 1036 / NCIB 9965 / AN6). It holds 4 reactions and 8 genes.
The model assigns no subsystems; reactions are grouped by the KEGG pathway of their KEGG reaction, so a group may be only a fragment of its pathway. Arrows are two-way because the pipeline did not curate directions.

reaction | equation | compartment | EC | gene rule | PMID
L-Phenylalanine:2-oxoglutarate aminotransferase | 2-oxoglutarate + L-phenylalanine ⇌ keto-phenylpyruvate + L-glutamate | intracellular | 2.6.1.1, 2.6.1.24, 2.6.1.42, 2.6.1.5, 2.6.1.57, 2.6.1.58, 2.6.1.60, 2.6.1.7, 2.6.1.9 | XNC1_RS16525 [XNC1_3918] or XNC1_RS05575 [XNC1_1308] or hisC [XNC1_1518] or XNC1_RS06800 [XNC1_1585] or XNC1_RS09085 [XNC1_2154] or MetaCyc_GHY4_1589_MONOMER or MetaCyc_GHY4_2154_MONOMER or MetaCyc_GHY4_3892_MONOMER | -
L-phenylalanine:pyruvate aminotransferase | pyruvate + L-phenylalanine ⇌ keto-phenylpyruvate + L-alanine zwitterion | intracellular | 2.6.1.58 | XNC1_RS05575 [XNC1_1308] or hisC [XNC1_1518] or XNC1_RS06800 [XNC1_1585] or XNC1_RS09085 [XNC1_2154] or XNC1_RS16525 [XNC1_3918] | -
L-Lysine:NAD+ 6-oxidoreductase (deaminating) | H2O + L-lysinium(1+) + NAD(+) ⇌ H(+) + NADH(2-) + NH4(+) + allysine zwitterion | intracellular | 1.4.1.18 | - | -
(S)-2-Amino-6-oxohexanoate hydro-lyase (spontaneous) | H(+) + H2O + L-1-piperideine-6-carboxylate ⇌ allysine zwitterion | intracellular | 1.4.1.18 | - | -

Genes: XNC1_RS16525, XNC1_RS05575, hisC, XNC1_RS06800, XNC1_RS09085, MetaCyc_GHY4_1589_MONOMER, MetaCyc_GHY4_2154_MONOMER, MetaCyc_GHY4_3892_MONOMER